Transport, periplasmatic in Salmonella enterica subsp enterica serovar Montevideo str 366867 (part 5 of 6)
Subsystem of AGORA2 Salmonella enterica subsp enterica serovar Montevideo str 366867, a genome-scale metabolic model of Salmonella enterica subsp enterica serovar Montevideo str 366867, version 2.01. It holds 1077 reactions.

716. manganese transport via ABC system, periplasmatic (MNabcpp)
   ATP [cytosol] + Water [cytosol] + Mn2+ [periplasm] => ADP [cytosol] + proton [cytosol] + Mn2+ [cytosol] + hydrogenphosphate [cytosol]

717. manganese transport in via proton symport, periplasmatic (MNt2pp)
   proton [periplasm] + Mn2+ [periplasm] => proton [cytosol] + Mn2+ [cytosol]

718. D-Mannitol diffusion extracellular to periplasm (MNLtex)
   D-Mannitol [extracellular space] <=> D-Mannitol [periplasm]

719. mannitol transport via PEP:Pyr PTS, periplasmatic (MNLptspp)
   D-Mannitol [periplasm] + Phosphoenolpyruvate [cytosol] => D-Mannitol 1-phosphate [cytosol] + Pyruvate [cytosol]

720. Morphine 3-Glucuronide diffusion extracellular to periplasm (MRPHN_3GLCtex)
   Morphine 3-Glucuronide [extracellular space] <=> Morphine 3-Glucuronide [periplasm]

721. Glucuronate transport in via proton symport Morphine 3-Glucuronide, periplasmatic (MRPHN_3GLCt2pp)
   proton [periplasm] + Morphine 3-Glucuronide [periplasm] => proton [cytosol] + Morphine 3-Glucuronide [cytosol]

722. Morphine 6-Glucuronide diffusion extracellular to periplasm (MRPHN_6GLCtex)
   Morphine 6-Glucuronide [extracellular space] <=> Morphine 6-Glucuronide [periplasm]

723. Glucuronate transport in via proton symport Morphine 6-Glucuronide, periplasmatic (MRPHN_6GLCt2pp)
   proton [periplasm] + Morphine 6-Glucuronide [periplasm] => proton [cytosol] + Morphine 6-Glucuronide [cytosol]

724. beta-glucuronidase reaction product export Morphine, periplasmatic (MRPHNtepp)
   Morphine [cytosol] => Morphine [periplasm]

725. Morphine diffusion extracellular to periplasm (MRPHNtex)
   Morphine [extracellular space] <=> Morphine [periplasm]

726. Metronidazole Beta-D-Glucuronide diffusion extracellular to periplasm (MTZ_GLCtex)
   Metronidazole Beta-D-Glucuronide [extracellular space] <=> Metronidazole Beta-D-Glucuronide [periplasm]

727. Glucuronate transport in via proton symport Metronidazole Beta-D-Glucuronide, periplasmatic (MTZ_GLCt2pp)
   proton [periplasm] + Metronidazole Beta-D-Glucuronide [periplasm] => proton [cytosol] + Metronidazole Beta-D-Glucuronide [cytosol]

728. beta-glucuronidase reaction product export Metronidazole, periplasmatic (MTZtepp)
   Metronidazole [cytosol] => Metronidazole [periplasm]

729. Metronidazole diffusion extracellular to periplasm (MTZtex)
   Metronidazole [extracellular space] <=> Metronidazole [periplasm]

730. Sodium diffusion extracellular to periplasm (NA1tex)
   Sodium [extracellular space] <=> Sodium [periplasm]

731. sodium transport out via proton antiport, periplasmatic (NAt3pp)
   proton [periplasm] + Sodium [cytosol] => proton [cytosol] + Sodium [periplasm]

732. Nitrosochloramphenicol diffusion extracellular to periplasm (NCHLPHNCLtex)
   Nitrosochloramphenicol [extracellular space] <=> Nitrosochloramphenicol [periplasm]

733. Transport of Ammonium ion, periplasmatic (NH4tbpp)
   Ammonium [periplasm] <=> Ammonium [cytosol]

734. Ammonium diffusion extracellular to periplasm (NH4tex)
   Ammonium [extracellular space] <=> Ammonium [periplasm]

735. nickel diffusion extracellular to periplasm (NI2tex)
   nickel [extracellular space] <=> nickel [periplasm]

736. nickel transport via ABC system, periplasmatic (NIabcpp)
   ATP [cytosol] + Water [cytosol] + nickel [periplasm] => ADP [cytosol] + proton [cytosol] + nickel [cytosol] + hydrogenphosphate [cytosol]

737. NMN diffusion extracellular to periplasm (NMNtex)
   NMN [extracellular space] <=> NMN [periplasm]

738. NMN permease, periplasmatic (NMNPpp)
   NMN [periplasm] => NMN [cytosol]

739. Nitrite diffusion extracellular to periplasm (NO2tex)
   Nitrite [extracellular space] <=> Nitrite [periplasm]

740. nitrite transport in via proton symport, irreversible, periplasmatic (NO2t2pp)
   proton [periplasm] + Nitrite [periplasm] => proton [cytosol] + Nitrite [cytosol]

741. nitrate transport in via nitrite antiport, periplasmatic (NO3t7pp)
   Nitrite [cytosol] + Nitrate [periplasm] => Nitrite [periplasm] + Nitrate [cytosol]

742. Nitrate diffusion extracellular to periplasm (NO3tex)
   Nitrate [extracellular space] <=> Nitrate [periplasm]

743. nitrate transport in via proton symport, periplasmatic (NO3t2pp)
   proton [periplasm] + Nitrate [periplasm] => proton [cytosol] + Nitrate [cytosol]

744. Nisoldipine (M5) Glucuronide diffusion extracellular to periplasm (NSLDP_M5_GLCtex)
   Nisoldipine (M5) Glucuronide [extracellular space] <=> Nisoldipine (M5) Glucuronide [periplasm]

745. Glucuronate transport in via proton symport Nisoldipine (M5) Glucuronide, periplasmatic (NSLDP_M5_GLCt2pp)
   proton [periplasm] + Nisoldipine (M5) Glucuronide [periplasm] => proton [cytosol] + Nisoldipine (M5) Glucuronide [cytosol]

746. beta-glucuronidase reaction product export Nisoldipine (M5), periplasmatic (NSLDP_M5tepp)
   Nisoldipine (M5) [cytosol] => Nisoldipine (M5) [periplasm]

747. Nisoldipine (M5) diffusion extracellular to periplasm (NSLDP_M5tex)
   Nisoldipine (M5) [extracellular space] <=> Nisoldipine (M5) [periplasm]

748. Norverapamil Glucuronide diffusion extracellular to periplasm (NVERP_GLCtex)
   Norverapamil Glucuronide [extracellular space] <=> Norverapamil Glucuronide [periplasm]

749. Glucuronate transport in via proton symport Norverapamil Glucuronide, periplasmatic (NVERP_GLCt2pp)
   proton [periplasm] + Norverapamil Glucuronide [periplasm] => proton [cytosol] + Norverapamil Glucuronide [cytosol]

750. Norverapamil diffusion extracellular to periplasm (NVERPtex)
   Norverapamil [extracellular space] <=> Norverapamil [periplasm]

751. Nitrazepam, Benzalin, Neozepam diffusion extracellular to periplasm (NZPtex)
   Nitrazepam, Benzalin, Neozepam [extracellular space] <=> Nitrazepam, Benzalin, Neozepam [periplasm]

752. N-Hydroxylated Phenacetin Glucuronide diffusion extracellular to periplasm (N_OH_PHTN_GLCtex)
   N-Hydroxylated Phenacetin Glucuronide [extracellular space] <=> N-Hydroxylated Phenacetin Glucuronide [periplasm]

753. Glucuronate transport in via proton symport N-Hydroxylated Phenacetin Glucuronide, periplasmatic (N_OH_PHTN_GLCt2pp)
   N-Hydroxylated Phenacetin Glucuronide [periplasm] + proton [periplasm] => N-Hydroxylated Phenacetin Glucuronide [cytosol] + proton [cytosol]

754. beta-glucuronidase reaction product export N-Hydroxylated Phenacetin, periplasmatic (N_OH_PHTNtepp)
   N-Hydroxylated Phenacetin [cytosol] => N-Hydroxylated Phenacetin [periplasm]

755. N-Hydroxylated Phenacetin diffusion extracellular to periplasm (N_OH_PHTNtex)
   N-Hydroxylated Phenacetin [extracellular space] <=> N-Hydroxylated Phenacetin [periplasm]

756. O2 transport in via diffusion, periplasmatic (O2t5ipp)
   O2 [periplasm] => O2 [cytosol]

757. O2 diffusion extracellular to periplasm (O2tex)
   O2 [extracellular space] <=> O2 [periplasm]

758. Oxaloacetate diffusion extracellular to periplasm (OAAtex), EC 5.3.2.2
   Oxaloacetate [extracellular space] <=> Oxaloacetate [periplasm]

759. Oxaloacetate transport in via proton symport reversible, periplasmatic (OAAt2rpp)
   proton [periplasm] + Oxaloacetate [periplasm] <=> proton [cytosol] + Oxaloacetate [cytosol]

760. octadecanoate (n-C18:0) diffusion extracellular to periplasm (OCDCAtex)
   octadecanoate (n-C18:0) [extracellular space] <=> octadecanoate (n-C18:0) [periplasm]

761. Octadecanoate transport via proton symport, periplasmatic (OCDCAt2pp)
   proton [periplasm] + octadecanoate (n-C18:0) [periplasm] => proton [cytosol] + octadecanoate (n-C18:0) [cytosol]

762. O-Desmethylepigalantamine Glucuronide diffusion extracellular to periplasm (ODSM_EGLTMN_GLCtex)
   O-Desmethylepigalantamine Glucuronide [extracellular space] <=> O-Desmethylepigalantamine Glucuronide [periplasm]

763. Glucuronate transport in via proton symport O-Desmethylepigalantamine Glucuronide, periplasmatic (ODSM_EGLTMN_GLCt2pp)
   proton [periplasm] + O-Desmethylepigalantamine Glucuronide [periplasm] => proton [cytosol] + O-Desmethylepigalantamine Glucuronide [cytosol]

764. beta-glucuronidase reaction product export O-Desmethylepigalantamine, periplasmatic (ODSM_EGLTMNtepp)
   O-Desmethylepigalantamine [cytosol] => O-Desmethylepigalantamine [periplasm]

765. O-Desmethylepigalantamine diffusion extracellular to periplasm (ODSM_EGLTMNtex)
   O-Desmethylepigalantamine [extracellular space] <=> O-Desmethylepigalantamine [periplasm]

766. O-Desmethylgalantamine Glucuronide diffusion extracellular to periplasm (ODSM_GLTMN_GLCtex)
   O-Desmethylgalantamine Glucuronide [extracellular space] <=> O-Desmethylgalantamine Glucuronide [periplasm]

767. Glucuronate transport in via proton symport O-Desmethylgalantamine Glucuronide, periplasmatic (ODSM_GLTMN_GLCt2pp)
   proton [periplasm] + O-Desmethylgalantamine Glucuronide [periplasm] => proton [cytosol] + O-Desmethylgalantamine Glucuronide [cytosol]

768. beta-glucuronidase reaction product export O-Desmethylgalantamine, periplasmatic (ODSM_GLTMNtepp)
   O-Desmethylgalantamine [cytosol] => O-Desmethylgalantamine [periplasm]

769. O-Desmethylgalantamine diffusion extracellular to periplasm (ODSM_GLTMNtex)
   O-Desmethylgalantamine [extracellular space] <=> O-Desmethylgalantamine [periplasm]

770. Etravarine Monohydroxylated Glucuronide (M7) diffusion extracellular to periplasm (OH_ETR_GLCtex)
   Etravarine Monohydroxylated Glucuronide (M7) [extracellular space] <=> Etravarine Monohydroxylated Glucuronide (M7) [periplasm]

771. Glucuronate transport in via proton symport Etravarine Monohydroxylated Glucuronide (M7), periplasmatic (OH_ETR_GLCt2pp)
   proton [periplasm] + Etravarine Monohydroxylated Glucuronide (M7) [periplasm] => proton [cytosol] + Etravarine Monohydroxylated Glucuronide (M7) [cytosol]

772. beta-glucuronidase reaction product export Etravarine Monohydroxylated (M1  M2  M3), periplasmatic (OH_ETRtepp)
   Etravarine Monohydroxylated (M1, M2, M3) [cytosol] => Etravarine Monohydroxylated (M1, M2, M3) [periplasm]

773. Etravarine Monohydroxylated (M1, M2, M3) diffusion extracellular to periplasm (OH_ETRtex)
   Etravarine Monohydroxylated (M1, M2, M3) [extracellular space] <=> Etravarine Monohydroxylated (M1, M2, M3) [periplasm]

774. Phenobarbital O-Glucuronide diffusion extracellular to periplasm (OH_PBL_GLCtex)
   Phenobarbital O-Glucuronide [extracellular space] <=> Phenobarbital O-Glucuronide [periplasm]

775. Glucuronate transport in via proton symport Phenobarbital O-Glucuronide, periplasmatic (OH_PBL_GLCt2pp)
   proton [periplasm] + Phenobarbital O-Glucuronide [periplasm] => proton [cytosol] + Phenobarbital O-Glucuronide [cytosol]

776. beta-glucuronidase reaction product export P-Hydroxyphenobarbital, periplasmatic (OH_PBLtepp)
   P-Hydroxyphenobarbital [cytosol] => P-Hydroxyphenobarbital [periplasm]

777. P-Hydroxyphenobarbital diffusion extracellular to periplasm (OH_PBLtex)
   P-Hydroxyphenobarbital [extracellular space] <=> P-Hydroxyphenobarbital [periplasm]

778. Oxalate secretion by diffusion, periplasmatic (OXAtepp)
   oxalate(2-) [cytosol] => oxalate(2-) [periplasm]

779. oxalate(2-) diffusion extracellular to periplasm (OXAtex)
   oxalate(2-) [extracellular space] <=> oxalate(2-) [periplasm]

780. Lead diffusion extracellular to periplasm (PBtex)
   Lead [extracellular space] <=> Lead [periplasm]

781. Lead (Pb+2) ABC transporter, periplasmatic (PBtpp)
   ATP [cytosol] + Water [cytosol] + Lead [cytosol] => ADP [cytosol] + proton [cytosol] + Lead [periplasm] + hydrogenphosphate [cytosol]

782. p-Cresol diffusion extracellular to periplasm (PCRESOLtex)
   p-Cresol [extracellular space] <=> p-Cresol [periplasm]

783. p-cresol transport via proton symport, periplasmatic (PCRESOLt2rpp)
   proton [periplasm] + p-Cresol [periplasm] <=> proton [cytosol] + p-Cresol [cytosol]

784. Protoheme diffusion extracellular to periplasm (PHEMEtex)
   Protoheme [extracellular space] <=> Protoheme [periplasm]

785. Heme transport via ABC system, periplasmatic (HEMEtipp)
   ATP [cytosol] + Water [cytosol] + Protoheme [periplasm] => ADP [cytosol] + proton [cytosol] + Protoheme [cytosol] + hydrogenphosphate [cytosol]

786. L-phenylalanine diffusion extracellular to periplasm (PHE_Ltex)
   L-phenylalanine [extracellular space] <=> L-phenylalanine [periplasm]

787. L-phenylalanine transport via proton symport, periplasmatic (PHEt2pp)
   proton [periplasm] + L-phenylalanine [periplasm] => proton [cytosol] + L-phenylalanine [cytosol]

788. Transport of L-Phenylalanine  via Diffusion, periplasmatic (PHEtecpp)
   L-phenylalanine [periplasm] <=> L-phenylalanine [cytosol]

789. 3-(3-Hydroxyphenyl)Propionate Glucuronide diffusion extracellular to periplasm (PHPPA_GLCtex)
   3-(3-Hydroxyphenyl)Propionate Glucuronide [extracellular space] <=> 3-(3-Hydroxyphenyl)Propionate Glucuronide [periplasm]

790. Glucuronate transport in via proton symport 3-(3-Hydroxyphenyl)Propionate Glucuronide, periplasmatic (PHPPA_GLCt2pp)
   proton [periplasm] + 3-(3-Hydroxyphenyl)Propionate Glucuronide [periplasm] => proton [cytosol] + 3-(3-Hydroxyphenyl)Propionate Glucuronide [cytosol]

791. beta-glucuronidase reaction product export 3-(3-hydroxyphenyl)propionate, periplasmatic (PHPPAtepp)
   p-hydroxyphenylpropionic acid [cytosol] => p-hydroxyphenylpropionic acid [periplasm]

792. p-hydroxyphenylpropionic acid diffusion extracellular to periplasm (PHPPAtex)
   p-hydroxyphenylpropionic acid [extracellular space] <=> p-hydroxyphenylpropionic acid [periplasm]

793. Phenacetin Glucuronide diffusion extracellular to periplasm (PHTN_GLCtex)
   Phenacetin Glucuronide [extracellular space] <=> Phenacetin Glucuronide [periplasm]

794. Glucuronate transport in via proton symport Phenacetin Glucuronide, periplasmatic (PHTN_GLCt2pp)
   proton [periplasm] + Phenacetin Glucuronide [periplasm] => proton [cytosol] + Phenacetin Glucuronide [cytosol]

795. Pimelate diffusion extracellular to periplasm (PIMEtex)
   Pimelate [extracellular space] <=> Pimelate [periplasm]

796. pimelate transport via diffusion, reversible, periplasmatic (PIMEtrpp)
   Pimelate [periplasm] <=> Pimelate [cytosol]

797. phosphate transport via ABC system, periplasmatic (PIabcpp)
   ATP [cytosol] + Water [cytosol] + hydrogenphosphate [periplasm] => ADP [cytosol] + proton [cytosol] + 2 hydrogenphosphate [cytosol]

798. PIt6b irreversible, periplasmatic (PIt6bipp)
   proton [periplasm] + hydrogenphosphate [periplasm] => proton [cytosol] + hydrogenphosphate [cytosol]

799. PIt7ir, periplasmatic (PIt7irpp)
   3 Sodium [periplasm] + hydrogenphosphate [periplasm] => 3 Sodium [cytosol] + hydrogenphosphate [cytosol]

800. hydrogenphosphate diffusion extracellular to periplasm (PItex)
   hydrogenphosphate [extracellular space] <=> hydrogenphosphate [periplasm]

801. (R)-Pantothenate diffusion extracellular to periplasm (PNTO_Rtex)
   (R)-Pantothenate [extracellular space] <=> (R)-Pantothenate [periplasm]

802. Pantothenate sodium symporter, periplasmatic (PNTOt4pp)
   Sodium [periplasm] + (R)-Pantothenate [periplasm] => Sodium [cytosol] + (R)-Pantothenate [cytosol]

803. Propionate transport via proton symport reversible, periplasmatic (PPAt2rpp)
   proton [cytosol] + Propionate [cytosol] <=> proton [periplasm] + Propionate [periplasm]

804. propionate diffusion extracellular to periplasm (PPAtex)
   Propionate [extracellular space] <=> Propionate [periplasm]

805. Diphosphate exporter, periplasmatic (PPItepp)
   Diphosphate [cytosol] => Diphosphate [periplasm]

806. Diphosphate diffusion extracellular to periplasm (PPItex)
   Diphosphate [extracellular space] <=> Diphosphate [periplasm]

807. Phenylpropanoate diffusion extracellular to periplasm (PPPNtex)
   Phenylpropanoate [extracellular space] <=> Phenylpropanoate [periplasm]

808. 3-phenylpropionate transport via proton symport, reversible, periplasmatic (PPPNt2rpp)
   proton [periplasm] + Phenylpropanoate [periplasm] <=> proton [cytosol] + Phenylpropanoate [cytosol]

809. Probenecid Acyl Beta-D-Glucuronide diffusion extracellular to periplasm (PROB_GLCtex)
   Probenecid Acyl Beta-D-Glucuronide [extracellular space] <=> Probenecid Acyl Beta-D-Glucuronide [periplasm]

810. Glucuronate transport in via proton symport Probenecid Acyl Beta-D-Glucuronide, periplasmatic (PROB_GLCt2pp)
   proton [periplasm] + Probenecid Acyl Beta-D-Glucuronide [periplasm] => proton [cytosol] + Probenecid Acyl Beta-D-Glucuronide [cytosol]

811. beta-glucuronidase reaction product export Probenecid, periplasmatic (PROBtepp)
   Probenecid [cytosol] => Probenecid [periplasm]

812. Probenecid diffusion extracellular to periplasm (PROBtex)
   Probenecid [extracellular space] <=> Probenecid [periplasm]

813. Prontosil Glucuronide diffusion extracellular to periplasm (PRONT_GLCtex)
   Prontosil Glucuronide [extracellular space] <=> Prontosil Glucuronide [periplasm]

814. Glucuronate transport in via proton symport Prontosil Glucuronide, periplasmatic (PRONT_GLCt2pp)
   proton [periplasm] + Prontosil Glucuronide [periplasm] => proton [cytosol] + Prontosil Glucuronide [cytosol]

815. beta-glucuronidase reaction product export Prontosil, periplasmatic (PRONTtepp)
   Prontosil [cytosol] => Prontosil [periplasm]

816. Prontosil diffusion extracellular to periplasm (PRONTtex)
   Prontosil [extracellular space] <=> Prontosil [periplasm]

817. Propranolol Glucuronide diffusion extracellular to periplasm (PROPL_GLCtex)
   Propranolol Glucuronide [extracellular space] <=> Propranolol Glucuronide [periplasm]

818. Glucuronate transport in via proton symport Propranolol Glucuronide, periplasmatic (PROPL_GLCt2pp)
   proton [periplasm] + Propranolol Glucuronide [periplasm] => proton [cytosol] + Propranolol Glucuronide [cytosol]

819. beta-glucuronidase reaction product export Propranolol, periplasmatic (PROPLtepp)
   Propranolol [cytosol] => Propranolol [periplasm]

820. Propranolol diffusion extracellular to periplasm (PROPLtex)
   Propranolol [extracellular space] <=> Propranolol [periplasm]

821. L-proline diffusion extracellular to periplasm (PRO_Ltex)
   L-proline [extracellular space] <=> L-proline [periplasm]

822. Transport of Proline via Pat4, periplasmatic (PROPAT4tepp)
   L-proline [periplasm] <=> L-proline [cytosol]

823. L-proline transport via ABC system, periplasmatic (PROabcpp)
   ATP [cytosol] + Water [cytosol] + L-proline [periplasm] => ADP [cytosol] + proton [cytosol] + hydrogenphosphate [cytosol] + L-proline [cytosol]

824. L proline transport in via proton symport, periplasmatic (PROt2pp)
   proton [periplasm] + L-proline [periplasm] => proton [cytosol] + L-proline [cytosol]

825. Na+/Proline-L Symporter, periplasmatic (PROt4pp)
   Sodium [periplasm] + L-proline [periplasm] => Sodium [cytosol] + L-proline [cytosol]

826. Paroxetine Mii Glucuronide diffusion extracellular to periplasm (PRX_MII_GLCtex)
   Paroxetine Mii Glucuronide [extracellular space] <=> Paroxetine Mii Glucuronide [periplasm]

827. Glucuronate transport in via proton symport Paroxetine Mii Glucuronide, periplasmatic (PRX_MII_GLCt2pp)
   proton [periplasm] + Paroxetine Mii Glucuronide [periplasm] => proton [cytosol] + Paroxetine Mii Glucuronide [cytosol]

828. beta-glucuronidase reaction product export Paroxetine Mii, periplasmatic (PRX_MIItepp)
   Paroxetine Mii [cytosol] => Paroxetine Mii [periplasm]

829. Paroxetine Mii diffusion extracellular to periplasm (PRX_MIItex)
   Paroxetine Mii [extracellular space] <=> Paroxetine Mii [periplasm]

830. Paroxetine Mi Glucuronide diffusion extracellular to periplasm (PRX_MI_GLCtex)
   Paroxetine Mi Glucuronide [extracellular space] <=> Paroxetine Mi Glucuronide [periplasm]

831. Glucuronate transport in via proton symport Paroxetine Mi Glucuronide, periplasmatic (PRX_MI_GLCt2pp)
   proton [periplasm] + Paroxetine Mi Glucuronide [periplasm] => proton [cytosol] + Paroxetine Mi Glucuronide [cytosol]

832. beta-glucuronidase reaction product export Paroxetine Mi, periplasmatic (PRX_MItepp)
   Paroxetine Mi [cytosol] => Paroxetine Mi [periplasm]

833. Paroxetine Mi diffusion extracellular to periplasm (PRX_MItex)
   Paroxetine Mi [extracellular space] <=> Paroxetine Mi [periplasm]

834. Putrescine diffusion extracellular to periplasm (PTRCtex)
   Putrescine [extracellular space] <=> Putrescine [periplasm]

835. Putrescine-ABC transport, periplasmatic (PTRCabcpp), EC 3.6.3.31
   ATP [cytosol] + Water [cytosol] + Putrescine [periplasm] => ADP [cytosol] + proton [cytosol] + hydrogenphosphate [cytosol] + Putrescine [cytosol]

836. putrescine transport in via proton symport, periplasmatic (PTRCt2pp)
   proton [periplasm] + Putrescine [periplasm] => proton [cytosol] + Putrescine [cytosol]

837. pitavastatin-glucuronide diffusion extracellular to periplasm (PTVSTGLUCtex)
   pitavastatin-glucuronide [extracellular space] <=> pitavastatin-glucuronide [periplasm]

838. Glucuronate transport in via proton symport pitavastatin-glucuronide, periplasmatic (PTVSTGLUCt2pp)
   proton [periplasm] + pitavastatin-glucuronide [periplasm] => proton [cytosol] + pitavastatin-glucuronide [cytosol]

839. beta-glucuronidase reaction product export pitavastatin, periplasmatic (PTVSTtepp)
   pitavastatin [cytosol] => pitavastatin [periplasm]

840. pitavastatin diffusion extracellular to periplasm (PTVSTtex)
   pitavastatin [extracellular space] <=> pitavastatin [periplasm]

841. pravastatin glucuronide diffusion extracellular to periplasm (PVSGLUCtex)
   pravastatin glucuronide [extracellular space] <=> pravastatin glucuronide [periplasm]

842. Glucuronate transport in via proton symport pravastatin glucuronide, periplasmatic (PVSGLUCt2pp)
   proton [periplasm] + pravastatin glucuronide [periplasm] => proton [cytosol] + pravastatin glucuronide [cytosol]

843. beta-glucuronidase reaction product export pravastatin, periplasmatic (PVStepp)
   pravastatin [cytosol] => pravastatin [periplasm]

844. pravastatin diffusion extracellular to periplasm (PVStex)
   pravastatin [extracellular space] <=> pravastatin [periplasm]

845. pyruvate diffusion extracellular to periplasm (PYRtex)
   Pyruvate [extracellular space] <=> Pyruvate [periplasm]

846. Lactam N-Glucuronide Of R406 diffusion extracellular to periplasm (R406_GLCtex)
   Lactam N-Glucuronide Of R406 [extracellular space] <=> Lactam N-Glucuronide Of R406 [periplasm]

847. Glucuronate transport in via proton symport Lactam N-Glucuronide Of R406, periplasmatic (R406_GLCt2pp)
   proton [periplasm] + Lactam N-Glucuronide Of R406 [periplasm] => proton [cytosol] + Lactam N-Glucuronide Of R406 [cytosol]

848. beta-glucuronidase reaction product export R406, periplasmatic (R406tepp)
   R406 [cytosol] => R406 [periplasm]

849. R406 diffusion extracellular to periplasm (R406tex)
   R406 [extracellular space] <=> R406 [periplasm]

850. Glucuronide R529 diffusion extracellular to periplasm (R529_GLCtex)
   Glucuronide R529 [extracellular space] <=> Glucuronide R529 [periplasm]

851. Glucuronate transport in via proton symport Glucuronide R529, periplasmatic (R529_GLCt2pp)
   proton [periplasm] + Glucuronide R529 [periplasm] => proton [cytosol] + Glucuronide R529 [cytosol]

852. beta-glucuronidase reaction product export R529, periplasmatic (R529tepp)
   R529 [cytosol] => R529 [periplasm]

853. R529 diffusion extracellular to periplasm (R529tex)
   R529 [extracellular space] <=> R529 [periplasm]

854. regorafenib-N-?î?Ö-glucuronide diffusion extracellular to periplasm (REGFNB_GLCtex)
   regorafenib-N-ß-glucuronide [extracellular space] <=> regorafenib-N-ß-glucuronide [periplasm]

855. Glucuronate transport in via proton symport regorafenib-glucuronide, periplasmatic (REGFNB_GLCt2pp)
   proton [periplasm] + regorafenib-N-ß-glucuronide [periplasm] => proton [cytosol] + regorafenib-N-ß-glucuronide [cytosol]

856. beta-glucuronidase reaction product export regorafenib, periplasmatic (REGFNBtepp)
   Regorafenib [cytosol] => Regorafenib [periplasm]

857. Regorafenib diffusion extracellular to periplasm (REGFNBtex)
   Regorafenib [extracellular space] <=> Regorafenib [periplasm]

858. Repaglinide Acyl-Beta-D-Glucuronide diffusion extracellular to periplasm (REP_GLCtex)
   Repaglinide Acyl-Beta-D-Glucuronide [extracellular space] <=> Repaglinide Acyl-Beta-D-Glucuronide [periplasm]

859. Glucuronate transport in via proton symport Repaglinide Acyl-Beta-D-Glucuronide, periplasmatic (REP_GLCt2pp)
   proton [periplasm] + Repaglinide Acyl-Beta-D-Glucuronide [periplasm] => proton [cytosol] + Repaglinide Acyl-Beta-D-Glucuronide [cytosol]

860. beta-glucuronidase reaction product export Repaglinide, periplasmatic (REPtepp)
   Repaglinide [cytosol] => Repaglinide [periplasm]

861. Repaglinide diffusion extracellular to periplasm (REPtex)
   Repaglinide [extracellular space] <=> Repaglinide [periplasm]

862. D-ribose diffusion extracellular to periplasm (RIB_Dtex)
   D-ribose [extracellular space] <=> D-ribose [periplasm]

863. D-ribose transport via ABC system, periplasmatic (RIBabcpp), EC 3.6.3.17
   ATP [cytosol] + Water [cytosol] + D-ribose [periplasm] => ADP [cytosol] + proton [cytosol] + hydrogenphosphate [cytosol] + D-ribose [cytosol]

864. D-ribose transport out via ABC system, periplasmatic (RIBABCtepp)
   ATP [cytosol] + Water [cytosol] + D-ribose [cytosol] => ADP [cytosol] + proton [cytosol] + hydrogenphosphate [cytosol] + D-ribose [periplasm]

865. L-Rhamnose diffusion extracellular to periplasm (RMNtex)
   L-Rhamnose [extracellular space] <=> L-Rhamnose [periplasm]

866. L-rhamnose transport via proton symport, periplasmatic (RMNt2pp)
   proton [periplasm] + L-Rhamnose [periplasm] <=> proton [cytosol] + L-Rhamnose [cytosol]

867. SKF 104557 Carbamyl Glucuronide diffusion extracellular to periplasm (RPN_104557_CB_GLCtex)
   SKF 104557 Carbamyl Glucuronide [extracellular space] <=> SKF 104557 Carbamyl Glucuronide [periplasm]

868. Glucuronate transport in via proton symport SKF 104557 Carbamyl Glucuronide, periplasmatic (RPN_104557_CB_GLCt2pp)
   proton [periplasm] + SKF 104557 Carbamyl Glucuronide [periplasm] => proton [cytosol] + SKF 104557 Carbamyl Glucuronide [cytosol]

869. beta-glucuronidase reaction product export SKF 104557  (N-Despropyl Ropinirole), periplasmatic (RPN_104557tepp)
   SKF 104557 (N-Despropyl Ropinirole) [cytosol] => SKF 104557 (N-Despropyl Ropinirole) [periplasm]

870. SKF 104557  (N-Despropyl Ropinirole) diffusion extracellular to periplasm (RPN_104557tex)
   SKF 104557 (N-Despropyl Ropinirole) [extracellular space] <=> SKF 104557 (N-Despropyl Ropinirole) [periplasm]

871. SKF 96990 Glucuronide diffusion extracellular to periplasm (RPN_96990_GLCtex)
   SKF 96990 Glucuronide [extracellular space] <=> SKF 96990 Glucuronide [periplasm]

872. Glucuronate transport in via proton symport SKF 96990 Glucuronide, periplasmatic (RPN_96990_GLCt2pp)
   proton [periplasm] + SKF 96990 Glucuronide [periplasm] => proton [cytosol] + SKF 96990 Glucuronide [cytosol]

873. beta-glucuronidase reaction product export SKF 96990, periplasmatic (RPN_96990tepp)
   SKF 96990 [cytosol] => SKF 96990 [periplasm]

874. SKF 96990 diffusion extracellular to periplasm (RPN_96990tex)
   SKF 96990 [extracellular space] <=> SKF 96990 [periplasm]

875. SKF 89124 Glucuronide diffusion extracellular to periplasm (RPN_OH_GLCtex)
   SKF 89124 Glucuronide [extracellular space] <=> SKF 89124 Glucuronide [periplasm]

876. Glucuronate transport in via proton symport SKF 89124 Glucuronide, periplasmatic (RPN_OH_GLCt2pp)
   proton [periplasm] + SKF 89124 Glucuronide [periplasm] => proton [cytosol] + SKF 89124 Glucuronide [cytosol]

877. beta-glucuronidase reaction product export Hydroxy Ropinirole, periplasmatic (RPN_OHtepp)
   Hydroxy Ropinirole [cytosol] => Hydroxy Ropinirole [periplasm]

878. Hydroxy Ropinirole diffusion extracellular to periplasm (RPN_OHtex)
   Hydroxy Ropinirole [extracellular space] <=> Hydroxy Ropinirole [periplasm]

879. rosuvastatin-glucuronide diffusion extracellular to periplasm (RSVGLUCtex)
   rosuvastatin-glucuronide [extracellular space] <=> rosuvastatin-glucuronide [periplasm]

880. Glucuronate transport in via proton symport rosuvastatin-glucuronide, periplasmatic (RSVGLUCt2pp)
   proton [periplasm] + rosuvastatin-glucuronide [periplasm] => proton [cytosol] + rosuvastatin-glucuronide [cytosol]

881. beta-glucuronidase reaction product export rosuvastatin, periplasmatic (RSVtepp)
   rosuvastatin [cytosol] => rosuvastatin [periplasm]

882. rosuvastatin diffusion extracellular to periplasm (RSVtex)
   rosuvastatin [extracellular space] <=> rosuvastatin [periplasm]

883. R-6-Hydroxywarfarin Glucuronate diffusion extracellular to periplasm (R_6OH_WARF_GLCtex)
   R-6-Hydroxywarfarin Glucuronate [extracellular space] <=> R-6-Hydroxywarfarin Glucuronate [periplasm]

884. Glucuronate transport in via proton symport R-6-Hydroxywarfarin Glucuronate, periplasmatic (R_6OH_WARF_GLCt2pp)
   R-6-Hydroxywarfarin Glucuronate [periplasm] + proton [periplasm] => R-6-Hydroxywarfarin Glucuronate [cytosol] + proton [cytosol]

885. beta-glucuronidase reaction product export R-6-Hydroxywarfarin, periplasmatic (R_6OH_WARFtepp)
   R-6-Hydroxywarfarin [cytosol] => R-6-Hydroxywarfarin [periplasm]

886. R-6-Hydroxywarfarin diffusion extracellular to periplasm (R_6OH_WARFtex)
   R-6-Hydroxywarfarin [extracellular space] <=> R-6-Hydroxywarfarin [periplasm]

887. R-7-Hydroxy Warfarin Glucuronate diffusion extracellular to periplasm (R_7OH_WARF_GLCtex)
   R-7-Hydroxy Warfarin Glucuronate [extracellular space] <=> R-7-Hydroxy Warfarin Glucuronate [periplasm]

888. Glucuronate transport in via proton symport R-7-Hydroxy Warfarin Glucuronate, periplasmatic (R_7OH_WARF_GLCt2pp)
   R-7-Hydroxy Warfarin Glucuronate [periplasm] + proton [periplasm] => R-7-Hydroxy Warfarin Glucuronate [cytosol] + proton [cytosol]

889. beta-glucuronidase reaction product export R-7-Hydroxywarfarin, periplasmatic (R_7OH_WARFtepp)
   R-7-Hydroxywarfarin [cytosol] => R-7-Hydroxywarfarin [periplasm]

890. R-7-Hydroxywarfarin diffusion extracellular to periplasm (R_7OH_WARFtex)
   R-7-Hydroxywarfarin [extracellular space] <=> R-7-Hydroxywarfarin [periplasm]

891. R-8-Hydroxywarfarin Glucuronate diffusion extracellular to periplasm (R_8OH_WARF_GLCtex)
   R-8-Hydroxywarfarin Glucuronate [extracellular space] <=> R-8-Hydroxywarfarin Glucuronate [periplasm]

892. Glucuronate transport in via proton symport R-8-Hydroxywarfarin Glucuronate, periplasmatic (R_8OH_WARF_GLCt2pp)
   R-8-Hydroxywarfarin Glucuronate [periplasm] + proton [periplasm] => R-8-Hydroxywarfarin Glucuronate [cytosol] + proton [cytosol]

893. beta-glucuronidase reaction product export R-8-Hydroxywarfarin, periplasmatic (R_8OH_WARFtepp)
   R-8-Hydroxywarfarin [cytosol] => R-8-Hydroxywarfarin [periplasm]

894. R-8-Hydroxywarfarin diffusion extracellular to periplasm (R_8OH_WARFtex)
   R-8-Hydroxywarfarin [extracellular space] <=> R-8-Hydroxywarfarin [periplasm]

895. Salicin diffusion extracellular to periplasm (SALCNtex)
   Salicin [extracellular space] <=> Salicin [periplasm]

896. salicin transport via PEP:Pyr PTS, periplasmatic (SALCptspp)
   Phosphoenolpyruvate [cytosol] + Salicin [periplasm] => Pyruvate [cytosol] + Salicin 6-phosphate [cytosol]

897. D-glucitol diffusion extracellular to periplasm (SBT_Dtex)
   D-glucitol [extracellular space] <=> D-glucitol [periplasm]

898. D sorbitol transport via PEPPyr PTS, periplasmatic (SBTptspp)
   Phosphoenolpyruvate [cytosol] + D-glucitol [periplasm] => Pyruvate [cytosol] + D-Sorbitol 6-phosphate [cytosol]

899. D sorbitol transport in via proton symport, periplasmatic (SBTt6pp)
   proton [periplasm] + D-glucitol [periplasm] <=> proton [cytosol] + D-glucitol [cytosol]

900. beta-glucuronidase reaction product export Sb-611855 (Intermediate Of M3), periplasmatic (SB_611855tepp)
   Sb-611855 (Intermediate Of M3) [cytosol] => Sb-611855 (Intermediate Of M3) [periplasm]

901. Sb-611855 (Intermediate Of M3) diffusion extracellular to periplasm (SB_611855tex)
   Sb-611855 (Intermediate Of M3) [extracellular space] <=> Sb-611855 (Intermediate Of M3) [periplasm]

902. beta-glucuronidase reaction product export Sb_Y (Intermediate Of M4), periplasmatic (SB_Ytepp)
   Sb_Y (Intermediate Of M4) [cytosol] => Sb_Y (Intermediate Of M4) [periplasm]

903. Sb_Y (Intermediate Of M4) diffusion extracellular to periplasm (SB_Ytex)
   Sb_Y (Intermediate Of M4) [extracellular space] <=> Sb_Y (Intermediate Of M4) [periplasm]

904. SCH 488128 diffusion extracellular to periplasm (SCH_488128tex)
   SCH 488128 [extracellular space] <=> SCH 488128 [periplasm]

905. Glucuronate transport in via proton symport SCH 488128, periplasmatic (SCH_488128t2pp)
   proton [periplasm] + SCH 488128 [periplasm] => proton [cytosol] + SCH 488128 [cytosol]